Path2Models BMID000000140289: Alanine, aspartate and glutamate metabolism
Organism: Azoarcus sp. (strain BH72)
29 reactions and 52 genes.
The model assigns no subsystems; reactions are grouped by the KEGG pathway of their KEGG reaction, so a group may be only a fragment of its pathway. Arrows are two-way because the pipeline did not curate directions.

1. 5-phosphoribosylamine:diphosphate phospho-alpha-D-ribosyltransferase (glutamate-amidating), EC 2.4.2.14
   H2O + L-glutamine zwitterion + 5-phosphoribosyl diphosphate <=> diphosphate(3-) + 5-phosphonato-D-ribosylaminium(1-) + L-glutamate  (intracellular)
   Genes: azo1053 or azo3011 or MetaCyc_GCO7_1299_MONOMER or MetaCyc_GCO7_3256_MONOMER

2. hydrogen-carbonate:L-glutamine amido-ligase (ADP-forming, carbamate-phosphorylating), EC 6.3.5.5
   H2O + 2 ATP + L-glutamine zwitterion + bicarbonate <=> 2 H(+) + carbamoyl phosphate(2-) + 2 ADP + L-glutamate + phosphate  (intracellular)
   Genes: azo1381 or azo1382 or MetaCyc_GCO7_1627_MONOMER or MetaCyc_GCO7_1628_MONOMER

3. carbamoyl-phosphate:L-aspartate carbamoyltransferase, EC 2.1.3.2
   H(+) + N-carbamoyl-L-aspartate(2-) + phosphate <=> carbamoyl phosphate(2-) + L-aspartate(1-)  (intracellular)
   Genes: azo3462 or MetaCyc_GCO7_3707_MONOMER

4. IMP:L-aspartate ligase (GDP-forming), EC 6.3.4.4
   H(+) + IMP(2-) + L-aspartate(1-) + GTP <=> 2 H(+) + GDP(2-) + N(6)-(1,2-dicarboxylatoethyl)-AMP(4-) + phosphate  (intracellular)
   Genes: azo0938 or MetaCyc_GCO7_1184_MONOMER

5. N6-(1,2-dicarboxyethyl)AMP AMP-lyase (fumarate-forming), EC 4.3.2.2
   AMP + fumarate(2-) <=> N(6)-(1,2-dicarboxylatoethyl)-AMP(4-)  (intracellular)
   Genes: azo0901 or MetaCyc_GCO7_1147_MONOMER

6. L-aspartate:L-glutamine amido-ligase (AMP-forming), EC 6.3.5.4
   H2O + ATP + L-glutamine zwitterion + L-aspartate(1-) <=> H(+) + diphosphate(3-) + AMP + L-asparagine zwitterion + L-glutamate  (intracellular)
   Genes: azo3247 or azo3271 or azo3273 or azo0436 or azo0438 or azo3641 or azo3642 or MetaCyc_GCO7_3492_MONOMER or MetaCyc_GCO7_3516_MONOMER or MetaCyc_GCO7_3518_MONOMER

7. L-Asparagine amidohydrolase, EC 3.5.1.1, 3.5.1.38, 3.5.5.4
   NH4(+) + L-aspartate(1-) <=> L-asparagine zwitterion + H2O  (intracellular)
   Genes: azo0436 or azo0438 or azo3247 or azo3271 or azo3273 or MetaCyc_GCO7_682_MONOMER or MetaCyc_GCO7_684_MONOMER

8. L-aspartate:ammonia ligase (AMP-forming), EC 6.3.1.1, 6.3.5.4
   H(+) + diphosphate(3-) + AMP + L-asparagine zwitterion <=> NH4(+) + ATP + L-aspartate(1-)  (intracellular)
   Genes: azo0436 or azo0438 or azo3247 or azo3271 or azo3273 or MetaCyc_GCO7_3492_MONOMER or MetaCyc_GCO7_3516_MONOMER or MetaCyc_GCO7_3518_MONOMER

9. L-Aspartic acid:oxygen oxidoreductase (deaminating), EC 1.4.3.15, 1.4.3.16, 1.4.3.2
   H2O + dioxygen + L-aspartate(1-) <=> NH4(+) + hydrogen peroxide + oxaloacetate  (intracellular)
   Genes: azo1629

10. L-Aspartate ammonia-lyase, EC 3.5.1.38, 4.3.1.1
   NH4(+) + fumarate(2-) <=> L-aspartate(1-)  (intracellular)
   Genes: azo0437 or azo0438 or MetaCyc_GCO7_683_MONOMER

11. L-Citrulline:L-aspartate ligase (AMP-forming), EC 6.3.4.5
   H(+) + diphosphate(3-) + AMP + (N(omega)-L-arginino)succinate(1-) <=> L-citrulline zwitterion + ATP + L-aspartate(1-)  (intracellular)
   Genes: azo2186 or MetaCyc_GCO7_2432_MONOMER

12. L-alanine:oxaloacetate aminotransferase, EC 2.6.1.12
   pyruvate + L-aspartate(1-) <=> L-alanine zwitterion + oxaloacetate  (intracellular)
   Genes: azo2082

13. L-Alanine:2-oxoglutarate aminotransferase, EC 2.6.1.2
   pyruvate + L-glutamate <=> 2-oxoglutarate + L-alanine zwitterion  (intracellular)
   Genes: azo2082 or MetaCyc_GCO7_2328_MONOMER

14. L-Glutamate:NADP+ oxidoreductase (transaminating), EC 1.4.1.13
   H(+) + 2-oxoglutarate + L-glutamine zwitterion + NADPH <=> NADP(+) + 2 L-glutamate  (intracellular)
   Genes: azo3641 or azo3642 or azo3247 or azo3271 or azo3273 or MetaCyc_GCO7_3886_MONOMER

15. L-glutamate:NAD+ oxidoreductase (transaminating), EC 1.4.1.14
   H(+) + NADH(2-) + 2-oxoglutarate + L-glutamine zwitterion <=> NAD(+) + 2 L-glutamate  (intracellular)
   Genes: azo3641 or azo3642 or azo3247 or azo3271 or azo3273

16. L-Glutamate:ammonia ligase (ADP-forming), EC 6.3.1.2
   H(+) + L-glutamine zwitterion + ADP + phosphate <=> NH4(+) + ATP + L-glutamate  (intracellular)
   Genes: azo0738 or azo3010 or azo0438 or MetaCyc_GCO7_984_MONOMER or MetaCyc_GCO7_3255_MONOMER

17. L-Glutamine amidohydrolase, EC 1.4.1.13, 1.4.7.1, 3.5.1.2, 3.5.1.38, 4.3.3.6, 6.3.5.4, 6.3.5.5
   H2O + L-glutamine zwitterion <=> NH4(+) + L-glutamate  (intracellular)
   Genes: azo0438 or azo0738 or azo3010

18. (S)-1-pyrroline-5-carboxylate:NAD+ oxidoreductase, EC 1.5.1.-, 1.5.1.12
   2 H2O + (S)-1-pyrroline-5-carboxylate + NAD(+) <=> H(+) + NADH(2-) + L-glutamate  (intracellular)
   Genes: azo3753 or MetaCyc_GCO7_3998_MONOMER

19. (S)-1-pyrroline-5-carboxylate:NADP+ oxidoreductase, EC 1.5.1.12
   2 H2O + (S)-1-pyrroline-5-carboxylate + NADP(+) <=> H(+) + NADPH + L-glutamate  (intracellular)
   Genes: azo3753 or MetaCyc_GCO7_3998_MONOMER

20. L-glutamine:D-fructose-6-phosphate isomerase (deaminating), EC 2.6.1.16
   L-glutamine zwitterion + beta-D-fructofuranose 6-phosphate(2-) <=> 2-ammonio-2-deoxy-D-glucopyranose 6-phosphate(1-) + L-glutamate  (intracellular)
   Genes: azo3636 or azo3660 or MetaCyc_GCO7_3881_MONOMER

21. L-glutamate:NAD+ oxidoreductase (deaminating), EC 1.4.1.2, 1.4.1.3, 1.4.1.4
   H2O + NAD(+) + L-glutamate <=> H(+) + NADH(2-) + NH4(+) + 2-oxoglutarate  (intracellular)
   Genes: azo3641 or azo3642

22. L-Glutamate:NADP+ oxidoreductase (deaminating), EC 1.4.1.13, 1.4.1.2, 1.4.1.3, 1.4.1.4
   H2O + NADP(+) + L-glutamate <=> H(+) + NH4(+) + 2-oxoglutarate + NADPH  (intracellular)
   Genes: azo3641 or azo3642

23. L-Aspartate:2-oxoglutarate aminotransferase, EC 2.6.1.1
   oxaloacetate + L-glutamate <=> 2-oxoglutarate + L-aspartate(1-)  (intracellular)
   Genes: azo2082

24. 4-aminobutanoate:2-oxoglutarate aminotransferase, EC 2.6.1.19
   4-oxobutanoate + L-glutamate <=> 4-aminobutanoate + 2-oxoglutarate  (intracellular)

25. L-Alanine:NAD+ oxidoreductase (deaminating), EC 1.4.1.1
   H2O + L-alanine zwitterion + NAD(+) <=> H(+) + NADH(2-) + NH4(+) + pyruvate  (intracellular)
   Genes: azo2082

26. Succinate-semialdehyde:NAD+ oxidoreductase, EC 1.2.1.16, 1.2.1.24
   2 H(+) + NADH(2-) + succinate(2-) <=> 4-oxobutanoate + H2O + NAD(+)  (intracellular)
   Genes: azo0222 or azo1920 or azo3021

27. Succinate-semialdehyde:NADP+ oxidoreductase, EC 1.2.1.16, 1.2.1.79
   2 H(+) + succinate(2-) + NADPH <=> 4-oxobutanoate + H2O + NADP(+)  (intracellular)
   Genes: azo0222 or azo1920 or azo3021 or MetaCyc_GCO7_468_MONOMER or MetaCyc_GCO7_2166_MONOMER or MetaCyc_GCO7_2496_MONOMER or MetaCyc_GCO7_3266_MONOMER

28. L-Alanine:glyoxylate aminotransferase, EC 2.6.1.44
   pyruvate + glycine <=> L-alanine zwitterion + glyoxylate  (intracellular)
   Genes: azo2082

29. 2-(Nomega-L-arginino)succinate arginine-lyase (fumarate-forming), EC 4.3.2.1
   L-argininium(1+) + fumarate(2-) <=> (N(omega)-L-arginino)succinate(1-)  (intracellular)
   Genes: azo0989 or MetaCyc_GCO7_1235_MONOMER

Genes: azo1053, azo3011, MetaCyc_GCO7_1299_MONOMER, MetaCyc_GCO7_3256_MONOMER, azo0901, MetaCyc_GCO7_1147_MONOMER, azo0938, MetaCyc_GCO7_1184_MONOMER, azo1381, azo1382, MetaCyc_GCO7_1627_MONOMER, MetaCyc_GCO7_1628_MONOMER, azo3462, MetaCyc_GCO7_3707_MONOMER, azo3247, azo3271, azo3273, azo0436, azo0438, azo3641, azo3642, MetaCyc_GCO7_3492_MONOMER, MetaCyc_GCO7_3516_MONOMER, MetaCyc_GCO7_3518_MONOMER, MetaCyc_GCO7_682_MONOMER, MetaCyc_GCO7_684_MONOMER, azo1629, azo2186, MetaCyc_GCO7_2432_MONOMER, azo0437, MetaCyc_GCO7_683_MONOMER, azo0989, MetaCyc_GCO7_1235_MONOMER, azo2082, MetaCyc_GCO7_2328_MONOMER, azo0222, azo1920, azo3021, MetaCyc_GCO7_468_MONOMER, MetaCyc_GCO7_2166_MONOMER, MetaCyc_GCO7_2496_MONOMER, MetaCyc_GCO7_3266_MONOMER, MetaCyc_GCO7_3886_MONOMER, azo0738, azo3010, MetaCyc_GCO7_984_MONOMER, MetaCyc_GCO7_3255_MONOMER, azo3753, MetaCyc_GCO7_3998_MONOMER, azo3636, azo3660, MetaCyc_GCO7_3881_MONOMER